One subsystem of Lactobacillus rhamnosus strain HCT70 (Tjmoutinho/Lactobacillus), a genome-scale metabolic model of Lacticaseibacillus rhamnosus: 10 reactions and 9 genes.
The model file names no subsystems; reactions are grouped by the subsystem or pathway that their identifiers have in BiGG, VMH, KEGG or MetaCyc, so a group may be only a fragment of its pathway.

1. N-Ribosylnicotinamide:orthophosphate ribosyltransferase, EC 2.4.2.1
   Phosphate + N-Ribosylnicotinamide ⇌ H+ + Nicotinamide + Ribose 1-phosphate  (cytosol)
   Genes: 47715_._207_._peg_._1584

2. Nicotinamide amidohydrolase, EC 3.5.1.19, 3.5.1.4
   H2O + Nicotinamide → NH3 + Niacin  (cytosol)
   Genes: 47715_._207_._peg_._2375

3. Nicotinate D-ribonucleoside:orthophosphate ribosyltransferase, EC 2.4.2.1
   Phosphate + Nicotinate D-ribonucleoside ⇌ H+ + Niacin + Ribose 1-phosphate  (cytosol)
   Genes: 47715_._207_._peg_._1584

4. Nicotinate D-ribonucleotide:diphosphate phosphoribosyltransferase, EC 2.4.2.11
   PPi + Nicotinate ribonucleotide ⇌ PRPP + Niacin  (cytosol)
   Genes: 47715_._207_._peg_._1010 or 47715_._207_._peg_._2376

5. Nicotinate-nucleotide:pyrophosphate phosphoribosyltransferase (carboxylating), EC 2.4.2.19
   H+ + PRPP + Quinolinate → CO2 + PPi + Nicotinate ribonucleotide  (cytosol)
   Genes: 47715_._207_._peg_._2662

6. ATP:nicotinamide-nucleotide adenylyltransferase, EC 2.7.7.1, 2.7.7.18
   ATP + Nicotinate ribonucleotide ⇌ PPi + Deamido-NAD  (cytosol)
   Genes: 47715_._207_._peg_._931 or 47715_._207_._peg_._931

7. deamido-NAD+:ammonia ligase (AMP-forming), EC 6.3.1.5, 6.3.5.1
   ATP + NH3 + Deamido-NAD → NAD + PPi + AMP + 2 H+  (cytosol)
   Genes: 47715_._207_._peg_._1012

8. ATP:N-ribosylnicotinamide 5'-phosphotransferase, EC 2.7.1.22
   ATP + N-Ribosylnicotinamide ⇌ ADP + H+ + Nicotinamide ribonucleotide  (cytosol)
   Genes: 47715_._207_._peg_._797

9. ATP:nicotinamide-nucleotide adenylyltransferase, EC 2.7.7.1, 2.7.7.18
   ATP + Nicotinamide ribonucleotide ⇌ NAD + PPi  (cytosol)
   Genes: 47715_._207_._peg_._931

10. ATP:NAD+ 2'-phosphotransferase, EC 2.7.1.23
   ATP + NAD ⇌ NADP + ADP + H+  (cytosol)
   Genes: 47715_._207_._peg_._2164

Subsystem: Nicotinate and nicotinamide metabolism